Base excision repair - Burkholderia thailandensis 2002721643
KEGG pathway bthl03410
Organism: Burkholderia thailandensis 2002721643 (Prokaryotes > Bacteria > Betaproteobacteria > Burkholderia)
Derived from the reference map by orthology, which does not show that the pathway is active here.
Class: Genetic Information Processing > Replication and repair

Genes:
xth (BG87_1752): exodeoxyribonuclease III [K01142; EC 3.1.11.2]
xth (BG87_387): exodeoxyribonuclease III [K01142; EC 3.1.11.2]
BG87_689: methyladenine glycosylase family protein [K01246; EC 3.2.2.20]
BG87_1851: hhH-GPD superbase excision DNA repair family protein [K01247; EC 3.2.2.21]
BG87_458: hhH-GPD superbase excision DNA repair family protein [K01247; EC 3.2.2.21]
ligA (BG87_1931): DNA ligase, NAD-dependent [K01972; EC 6.5.1.2]
polA (BG87_3354): DNA polymerase I [K02335; EC 2.7.7.7]
mutY (BG87_63): A/G-specific adenine glycosylase [K03575; EC 3.2.2.31]
ung (BG87_971): uracil-DNA glycosylase [K03648; EC 3.2.2.27]
recJ (BG87_1790): single-stranded-DNA-specific exonuclease [K07462; EC 3.1.-.-]
mutM (BG87_64): DNA-formamidopyrimidine glycosylase [K10563; EC 3.2.2.23, 4.2.99.18]
nth (BG87_2925): endonuclease III [K10773; EC 3.2.2.-, 4.2.99.18]
BG87_1912: uracil-DNA glycosylase, 4 family protein [K21929; EC 3.2.2.27]
